One subsystem of AGORA2 Lactobacillus agilis DSM 20509, a genome-scale metabolic model of Lactobacillus agilis DSM 20509, version 2.01: 17 reactions and 14 genes.
Reactions are grouped by the subsystem they have in other AGORA2 strains.

reaction | equation | compartment | EC | gene rule | PMID
O-Acetyl-L-homoserine acetate-lyase | O-Acetyl-L-homoserine + Reduced thioredoxin + thiosulfate(2-) <-> Acetate + proton + L-homocysteine + Sulfite + Oxidized thioredoxin | cytoplasm | 2.5.1.49 | FC14_RS00510 | -
cysteine synthase (Thiosulfate) | O-Acetyl-L-serine + Reduced thioredoxin + thiosulfate(2-) <-> Acetate + L-cysteine + proton + Sulfite + Oxidized thioredoxin | cytoplasm | 2.5.1.47 | FC14_RS04600 | -
Cysteine Desulfhydrase | L-cysteine + Water -> Hydrogen sulfide + Ammonium + Pyruvate | cytoplasm | 4.4.1.1 | FC14_RS02160 | -
O-acetylhomoserine (thiol)-lyase | O-Acetyl-L-homoserine + Hydrogen sulfide -> Acetate + proton + L-homocysteine | cytoplasm | 2.5.1.49 | FC14_RS00510 | -
Adenosylhomocysteinase | S-Adenosyl-L-homocysteine + Water <-> Adenosine + L-homocysteine | cytoplasm | 3.3.1.1 | FC14_RS09120 | -
Cystathionine Beta-Synthase | L-homocysteine + L-serine -> L-cystathionine + Water | cytoplasm | 4.2.1.22 | FC14_RS02155 | -
Cystathionine G-Lyase | L-cystathionine + Water -> 2-Oxobutanoate + L-cysteine + Ammonium | cytoplasm | 4.4.1.1 | FC14_RS02160 | -
homocysteine S-methyltransferase | S-Adenosyl-L-methionine + L-homocysteine -> S-Adenosyl-L-homocysteine + proton + L-methionine | cytoplasm | 2.1.1.10 | FC14_RS08605 | -
S-adenosylhomocysteine nucleosidase reversible | S-Adenosyl-L-homocysteine + Water <-> Adenine + S-Ribosyl-L-homocysteine | cytoplasm | 3.2.2.9 | FC14_RS03475 and FC14_RS03475 | -
S-ribosylhomocysteine cleavage enzyme | S-Ribosyl-L-homocysteine -> 4,5-dihydroxy-2,3-pentanedione + L-homocysteine | cytoplasm | 4.4.1.21 | FC14_RS07665 | -
Homocysteine Methyltransferase | L-homocysteine + S-Methyl-L-methionine -> proton + 2 L-methionine | cytoplasm | 2.1.1.10 | FC14_RS08605 | -
Methionine Adenosyltransferase | ATP + Water + L-methionine -> S-Adenosyl-L-methionine + hydrogenphosphate + Diphosphate | cytoplasm | 2.5.1.6 | FC14_RS08445 or FC14_RS01105 | -
L-methionine-S-oxide reductase, reversible | L-Methionine Sulfoxide + Reduced thioredoxin <-> Water + L-methionine + Oxidized thioredoxin | cytoplasm | 1.8.4.13, 1.8.4.14 | FC14_RS09150 | -
cysteine synthase | O-Acetyl-L-serine + Hydrogen sulfide -> Acetate + L-cysteine + proton | cytoplasm | 2.5.1.47 | FC14_RS04600 | -
O-succinylhomoserine lyase (H2S), irreversible | Hydrogen sulfide + O-Succinyl-L-homoserine -> proton + L-homocysteine + Succinate | cytoplasm | 4.2.99.9 | FC14_RS00510 | -
homoserine O-succinyltransferase | L-homoserine + Succinyl-CoA -> Coenzyme A + O-Succinyl-L-homoserine | cytoplasm | 2.3.1.46 | FC14_RS00515 or FC14_RS04605 | -
L-Serine Ammonia-Lyase Ec:4.3.1.17 | L-serine -> Ammonium + Pyruvate | cytoplasm | 4.3.1.17 | FC14_RS04350 and unknown gene | -

Genes: FC14_RS09120, FC14_RS03475, FC14_RS00510, FC14_RS02160, FC14_RS04600, FC14_RS02155, FC14_RS08605, FC14_RS00515, FC14_RS04605, FC14_RS08445, FC14_RS01105, FC14_RS09150, FC14_RS07665, FC14_RS04350

Subsystem: Methionine and cysteine metabolism